One subsystem of Path2Models BMID000000141389, a genome-scale metabolic model of Desulfurispirillum indicum (strain ATCC BAA-1389 / S5): 4 reactions and 8 genes.
The model assigns no subsystems; reactions are grouped by the KEGG pathway of their KEGG reaction, so a group may be only a fragment of its pathway. Arrows are two-way because the pipeline did not curate directions.

reaction | equation | compartment | EC | gene rule | PMID
dTDP-6-deoxy-L-talose:NADP+ 4-oxidoreductase | H(+) + dTDP-4-dehydro-6-deoxy-L-mannose(2-) + NADPH ⇌ NADP(+) + dTDP-6-deoxy-beta-L-mannose | intracellular | 1.1.1.133, 1.1.1.134 | Selin_2464 or MetaCyc_GHGZ_2513_MONOMER | -
dTDP-4-dehydro-6-deoxy-D-glucose 3,5-epimerase | dTDP-4-dehydro-6-deoxy-L-mannose(2-) ⇌ dTDP-4-dehydro-6-deoxy-alpha-D-glucose | intracellular | 5.1.3.13 | Selin_2465 or MetaCyc_GHGZ_2514_MONOMER | -
dTDPglucose 4,6-hydro-lyase | H2O + dTDP-4-dehydro-6-deoxy-alpha-D-glucose ⇌ dTDP-alpha-D-glucose | intracellular | 4.2.1.46 | Selin_2463 or MetaCyc_GHGZ_2512_MONOMER | -
dTTP:alpha-D-glucose-1-phosphate thymidylyltransferase | H(+) + diphosphate(3-) + dTDP-alpha-D-glucose ⇌ H(+) + dTTP(3-) + alpha-D-glucose 1-phosphate(2-) | intracellular | 2.7.7.24, 2.7.7.33 | Selin_2466 or MetaCyc_GHGZ_2515_MONOMER | -

Genes: Selin_2464, MetaCyc_GHGZ_2513_MONOMER, Selin_2465, MetaCyc_GHGZ_2514_MONOMER, Selin_2463, MetaCyc_GHGZ_2512_MONOMER, Selin_2466, MetaCyc_GHGZ_2515_MONOMER

Subsystem: Polyketide sugar unit biosynthesis